Reactions with no subsystem in Saccharomyces cerevisiae (strain ATCC 204508 / S288c) (part 6 of 6)
Subsystem of Path2Models BMID000000141353, a genome-scale metabolic model of Saccharomyces cerevisiae (strain ATCC 204508 / S288c). It holds 789 reactions and 813 genes.

788. MNXR61880_i, EC 2.3.2.8
   protein polypeptide chain + Arg-tRNA(Arg) ⇌ tRNA(Arg) + a [protein]-L-arginine  (intracellular)
   Genes: MetaCyc_YGL017W_MONOMER

789. MNXR22498_i, EC 3.2.1.15
   H2O + a homogalacturonan ⇌ a homogalacturonan  (intracellular)
   Genes: MetaCyc_YJR153W_MONOMER